Pathway: RNA degradation - Vibrio sp. NTOU-M3
KEGG pathway vio03018
Organism: Vibrio sp. NTOU-M3 (Prokaryotes > Bacteria > other Gammaproteobacteria > Vibrio)
Genes are placed on KEGG's reference pathway by orthology. The organism may not use every step.
Only part of this genome's gene assignments is listed here.
Class: Genetic Information Processing > Folding, sorting and degradation

[Genes]
  pfkA (AB2S62_13345): (GenBank) 6-phosphofructokinase [K00850; EC 2.7.1.11]
  ppk1 (AB2S62_11265): (GenBank) polyphosphate kinase 1 [K00937; EC 2.7.4.1]
  pnp (AB2S62_02645): (GenBank) polyribonucleotide nucleotidyltransferase [K00962; EC 2.7.7.8]
  pcnB (AB2S62_12130): (GenBank) polynucleotide adenylyltransferase PcnB [K00970; EC 2.7.7.19]
  eno (AB2S62_02525): (GenBank) phosphopyruvate hydratase [K01689; EC 4.2.1.11]
  rho (AB2S62_14030): transcription termination factor Rho [K03628]
  AB2S62_03165: ATP-dependent DNA helicase RecQ [K03654; EC 5.6.2.4]
  recQ (AB2S62_14060): (GenBank) ATP-dependent DNA helicase RecQ [K03654; EC 5.6.2.4]
  hfq (AB2S62_01470): host factor-I protein [K03666]
  rhlB (AB2S62_14040): (GenBank) ATP-dependent RNA helicase RhlB [K03732; EC 5.6.2.7]
  dnaK (AB2S62_10975): molecular chaperone DnaK [K04043]
  groL (AB2S62_00865): (GenBank) chaperonin GroEL [K04077; EC 5.6.1.7]
  AB2S62_20275: DEAD/DEAH box helicase [K05592; EC 5.6.2.7]
  rne (AB2S62_04670): (GenBank) ribonuclease E [K08300; EC 3.1.26.12]
  rppH (AB2S62_02765): putative (di)nucleoside polyphosphate hydrolase [K08311; EC 3.6.1.-]
  AB2S62_08130: DEAD/DEAH box helicase [K11927; EC 5.6.2.7]
  AB2S62_15100: DEAD/DEAH box helicase [K11927; EC 5.6.2.7]
  AB2S62_16875: DEAD/DEAH box helicase [K11927; EC 5.6.2.7]
  AB2S62_19505: DEAD/DEAH box helicase [K11927; EC 5.6.2.7]
  rnr (AB2S62_01340): (GenBank) ribonuclease R [K12573; EC 3.1.13.1]
